Organism: Homo sapiens
Category: Metabolite Pathway / Metabolic

## Summary
A triglyceride (TG, triacylglycerol, TAG, or triacylglyceride) is an ester derived from glycerol and three fatty acids. Triglycerides are the main constituents of body fat in humans and other animals, as well as vegetable fat. They are also present in the blood to enable the bidirectional transference of adipose fat and blood glucose from the liver, and are a major component of human skin oils. (Wikipedia) De novo biosynthesis of triglycerides is also known as the phosphatidic acid pathway, and it is mainly associated with the liver and adipose tissue. All membrane-localized enzymes are coloured dark green in the image. First, dihydroxyacetone phosphate (or glycerone phosphate) from glycolysis is used by the cytosolic enzyme glycerol-3-phosphate dehydrogenase [NAD(+)] to synthesize sn-glycerol 3-phosphate. Second, the mitochondrial outer membrane enzyme glycerol-3-phosphate acyltransferase esterifies an acyl-group to the sn-1 position of sn-glycerol 3-phosphate to form 1-acyl-sn-glycerol 3-phosphate (lysophosphatidic acid or LPA). The next three steps are localized to the endoplasmic reticulum membrane. The enzyme 1-acyl-sn-glycerol-3-phosphate acyltransferase converts LPA into phosphatidic acid (1,2-diacyl-sn-glycerol 3-phosphate) by esterifying an acyl-group to the sn-2 position of the glycerol backbone. Next, magnesium-dependent phosphatidate phosphatase catalyzes the conversion of phosphatidic acid into diacylglycerol. Last, the enzyme diacylglycerol O-acyltransferase synthesizes triacylglycerol from diacylglycerol and a fatty acyl-CoA.

## Proteins
Glycerol-3-phosphate acyltransferase 1, mitochondrial (GPAM, Q9HCL2); Glycerol-3-phosphate dehydrogenase [NAD(+)], cytoplasmic (GPD1, P21695); 1-acyl-sn-glycerol-3-phosphate acyltransferase alpha (AGPAT1, Q99943); Diacylglycerol O-acyltransferase 1 (DGAT1, O75907); Phosphatidate phosphatase LPIN1 (LPIN1, Q14693)

## Metabolites
Coenzyme A; DG(22:0/18:4(6Z,9Z,12Z,15Z)/0:0); Dihydroxyacetone phosphate; Docosanoyl-CoA; Glycerol 3-phosphate; Hydrogen Ion; LPA(22:0/0:0); NAD; NADH; PA(22:0/18:4(6Z,9Z,12Z,15Z)); Palmitoleyl-CoA; Phosphate; Stearidonoyl-CoA; TG(22:0/18:4(6Z,9Z,12Z,15Z)/16:1(9Z)); Water

## Steps
1. NADH + Dihydroxyacetone phosphate + Hydrogen Ion => NAD + Glycerol 3-phosphate; catalysed by Glycerol-3-phosphate dehydrogenase [NAD(+)], cytoplasmic (GPD1)
2. Docosanoyl-CoA + Glycerol 3-phosphate => Coenzyme A + LPA(22:0/0:0); catalysed by Glycerol-3-phosphate acyltransferase 1, mitochondrial (GPAM)
3. LPA(22:0/0:0) + Stearidonoyl-CoA => Coenzyme A + PA(22:0/18:4(6Z,9Z,12Z,15Z)); catalysed by 1-acyl-sn-glycerol-3-phosphate acyltransferase alpha (AGPAT1)
4. PA(22:0/18:4(6Z,9Z,12Z,15Z)) + Water => DG(22:0/18:4(6Z,9Z,12Z,15Z)/0:0) + Phosphate; catalysed by Phosphatidate phosphatase LPIN1 (LPIN1)
5. DG(22:0/18:4(6Z,9Z,12Z,15Z)/0:0) + Palmitoleyl-CoA => Coenzyme A + TG(22:0/18:4(6Z,9Z,12Z,15Z)/16:1(9Z)); catalysed by Diacylglycerol O-acyltransferase 1 (DGAT1)

## Linked pathways
Glycolysis via Dihydroxyacetone phosphate

## References
PMID 18238778, PMID 21873652, PMID 16214399, PMID 8944226, PMID 24549054, PMID 7772607, PMID 14702039, PMID 17974005

Pathway: De Novo Triacylglycerol Biosynthesis TG(22:0/18:4(6Z,9Z,12Z,15Z)/16:1(9Z)) (SMP0019965, PW020840)